AGORA2 Salmonella enterica subsp enterica serovar Mississippi str 2010K 1406: Ubiquinone and other terpenoid-quinone biosynthesis
Organism: Salmonella enterica subsp enterica serovar Mississippi str 2010K 1406
24 reactions and 19 genes.

- 2-Octaprenyl-3-methyl-6-methoxy-1,4-benzoquinone + NADPH + O2 => H2O + NADP+ + 2-Octaprenyl-3-methyl-5-hydroxy-6-methoxy-1,4-benzoquinone in the cytosol. oxidoreductase (EC 1.14.13.-), encoded by 1212561.4.4918_16.peg.
- S-Adenosyl-L-methionine + 2-Octaprenyl-3-methyl-5-hydroxy-6-methoxy-1,4-benzoquinone <=> S-Adenosyl-L-homocysteine + Ubiquinone-8 in the cytosol. 3-demethylubiquinone-9 3-o-methyltransferase (EC 2.1.1.64), encoded by 1212561.4.3228_11.peg or 1212561.4.3228_11.peg or 1212561.4.3387_11.peg or 1212561.4.3387_11.peg.
- 2-Demethylmenaquinone 8 + S-Adenosyl-L-methionine <=> S-Adenosyl-L-homocysteine + H+ + Menaquinone 8 in the cytosol. S-adenosylmethione:2-demthylmenaquinone methyltransferase (menaquinone 8), encoded by 1212561.4.4411.peg.
- 2-Demethylmenaquinol 8 + S-Adenosyl-L-methionine => S-Adenosyl-L-homocysteine + H+ + Menaquinol 8 in the cytosol. S-adenosylmethione:2-demthylmenaquinole methyltransferase (menaquinone 8) (EC 2.1.1.163), no gene assigned.
- chorismate => 4-hydroxybenzoate + Pyruvate in the cytosol. Chorismate pyruvate lyase (EC 4.1.3.40), encoded by 1212561.4.3682_1.peg.
- 4-hydroxybenzoate + all-trans-Octaprenyl diphosphate => 3-Octaprenyl-4-hydroxybenzoate + Diphosphate in the cytosol. Hydroxybenzoate octaprenyltransferase (EC 2.5.1.39), encoded by 1212561.4.3683_4.peg.
- 3-Octaprenyl-4-hydroxybenzoate + H+ => 2-Octaprenylphenol + CO2 in the cytosol. Octaprenyl-hydroxybenzoate decarboxylase (EC 4.1.1.-), encoded by 1212561.4.4419_6.peg.
- 2-Octaprenylphenol + H+ + NADPH + O2 => 2-Octaprenyl-6-hydroxyphenol + H2O + NADP+ in the cytosol. R04987 (EC 1.14.13.-), encoded by 1212561.4.2102.peg.
- 2-Octaprenyl-6-hydroxyphenol + S-Adenosyl-L-methionine => 2-Octaprenyl-6-methoxyphenol + S-Adenosyl-L-homocysteine + H+ in the cytosol. 2-octaprenyl-6-hydroxyphenol methylase (EC 2.1.1.222, 2.1.1.64), encoded by 1212561.4.3228_11.peg or 1212561.4.3228_11.peg or 1212561.4.3387_11.peg or 1212561.4.3387_11.peg.
- 2-Octaprenyl-6-methoxyphenol + O2 => 2-Octaprenyl-6-methoxy-1,4-benzoquinone + H2O in the cytosol. 2-octaprenyl-6-methoxyphenol hydroxylase (EC 1.14.13.-), encoded by 1212561.4.2104.peg.
- 2-Octaprenyl-6-methoxyphenol + 2 ATP + 3 H2O + NAD+ => 2-Octaprenyl-6-methoxy-1,4-benzoquinol + 2 ADP + 3 H+ + NADH + 2 phosphate in the cytosol. 2-octaprenyl-6-methoxyphenol hydroxylase (anaerobic) (EC 1.14.13.-), no gene assigned.
- 2-Octaprenyl-6-methoxy-1,4-benzoquinol + S-Adenosyl-L-methionine => 2-Octaprenyl-3-methyl-6-methoxy- 1,4-benzoquinol + S-Adenosyl-L-homocysteine + H+ in the cytosol. 2-Octaprenyl-6-methoxy-benzoquinol methylase (EC 2.1.1.201), no gene assigned.
- 2-Octaprenyl-3-methyl-6-methoxy- 1,4-benzoquinol + 2 ATP + 3 H2O + NAD+ => 2-Octaprenyl-3-methyl-5-hydroxy-6-methoxy-1,4-benzoquinol + 2 ADP + 3 H+ + NADH + 2 phosphate in the cytosol. 2-Octaprenyl-3-methyl-6-methoxy-1,4-benzoquinol hydroxylase (anaerobic) (EC 1.14.13.-), no gene assigned.
- 2-Octaprenyl-3-methyl-5-hydroxy-6-methoxy-1,4-benzoquinol + S-Adenosyl-L-methionine => S-Adenosyl-L-homocysteine + H+ + Ubiquinol-8 in the cytosol. 3-Dimethylubiquinonol 3-methyltransferase (EC 2.1.1.64), no gene assigned.
- 2-Octaprenylphenol + 2 ATP + 3 H2O + NAD+ => 2-Octaprenyl-6-hydroxyphenol + 2 ADP + 3 H+ + NADH + 2 phosphate in the cytosol. 2-Octaprenylphenol hydroxylase (anaerobic), no gene assigned.
- chorismate <=> Isochorismate in the cytosol. isochorismate synthase (EC 5.4.99.6), encoded by 1212561.4.1083.peg.
- 2-Oxoglutarate + H+ + Isochorismate => 2-Succinyl-5-enolpyruvyl-6-hydroxy-3-cyclohexene-1-carboxylate + CO2 in the cytosol. 2-succinyl-5-enolpyruvyl-6-hydroxy-3-cyclohexene-1-carboxylic-acid synthase (EC 2.2.1.9), encoded by 1212561.4.1082.peg.
- 2-Succinyl-5-enolpyruvyl-6-hydroxy-3-cyclohexene-1-carboxylate => 2-Succinyl-6-hydroxy-2,4-cyclohexadiene-1-carboxylate + Pyruvate in the cytosol. 2-succinyl-6-hydroxy-2,4-cyclohexadiene-1-carboxylate synthase (EC 4.2.99.20), encoded by 1212561.4.1081.peg.
- 2-Succinyl-6-hydroxy-2,4-cyclohexadiene-1-carboxylate => H2O + o-Succinylbenzoate in the cytosol. O-succinylbenzoate-CoA synthase (EC 4.2.1.-), encoded by 1212561.4.1079.peg.
- ATP + CoA + o-Succinylbenzoate => AMP + Diphosphate + O-Succinylbenzoyl-CoA in the cytosol. o-succinylbenzoate-CoA ligase (EC 6.2.1.26), encoded by 1212561.4.3363.peg.
- H+ + O-Succinylbenzoyl-CoA => 1,4-Dihydroxy-2-naphthoyl-CoA + H2O in the cytosol. 1,4-dihydroxy-2-naphthoyl-CoA synthase, encoded by B389_RS0105300 or B389_RS0117565.
- 1,4-Dihydroxy-2-naphthoyl-CoA + H2O => CoA + 1,4-Dihydroxy-2-naphthoate + H+ in the cytosol. 1,4-dihydroxy-2-naphthoyl-CoA hydrolase, encoded by 1212561.4.3900.peg.
- 1,4-Dihydroxy-2-naphthoate + all-trans-Octaprenyl diphosphate => 2-Demethylmenaquinone 8 + CO2 + H+ + Diphosphate in the cytosol. 1,4-dihydroxy-2-naphthoate octaprenyltransferase, encoded by 1212561.4.3711.peg.
- O-Succinylbenzoyl-CoA => CoA + 1,4-Dihydroxy-2-naphthoate in the cytosol. naphthoate synthase (EC 4.1.3.36), encoded by 1212561.4.1080.peg.